Cardiolipin Biosynthesis CL(i-14:0/a-17:0/i-15:0/a-25:0) (SMP0061595, PW062547)

Organism: Homo sapiens
Category: Disease

Summary
Cardiolipin (CL) is an important component of the inner mitochondrial membrane where it constitutes about 20% of the total lipid composition. It is essential for the optimal function of numerous enzymes that are involved in mitochondrial energy metabolism. (Wikipedia) Cardiolipin biosynthesis occurs mainly in the mitochondria, but there also exists an alternative synthesis route for CDP-diacylglycerol that takes place in the endoplasmic reticulum. This second route may supplement this pathway. All membrane-localized enzymes are coloured dark green in the image. First, dihydroxyacetone phosphate (or glycerone phosphate) from glycolysis is used by the cytosolic enzyme glycerol-3-phosphate dehydrogenase [NAD(+)] to synthesize sn-glycerol 3-phosphate. Second, the mitochondrial outer membrane enzyme glycerol-3-phosphate acyltransferase esterifies an acyl-group to the sn-1 position of sn-glycerol 3-phosphate to form 1-acyl-sn-glycerol 3-phosphate (lysophosphatidic acid or LPA). Third, the enzyme 1-acyl-sn-glycerol-3-phosphate acyltransferase converts LPA into phosphatidic acid (PA or 1,2-diacyl-sn-glycerol 3-phosphate) by esterifying an acyl-group to the sn-2 position of the glycerol backbone. PA is then transferred to the inner mitochondrial membrane to continue cardiolipin synthesis. Fourth, magnesium-dependent phosphatidate cytidylyltransferase catalyzes the conversion of PA into CDP-diacylglycerol. Fifth, CDP-diacylglycerol--glycerol-3-phosphate 3-phosphatidyltransferase synthesizes phosphatidylglycerophosphate (PGP). Sixth, phosphatidylglycerophosphatase and protein-tyrosine phosphatase dephosphorylates PGP to form phosphatidylglycerol (PG). Last, cardiolipin synthase catalyzes the synthesis of cardiolipin by transferring a phosphatidyl group from a second CDP-diacylglycerol to PG. It requires a divalent metal cation cofactor. Newly synthesized cardiolipins undergo remodeling, a process carried out by the enzyme tafazzin. A mutated tafazzin gene disrupts this post-synthetic remodeling and causes Barth syndrome (BTHS), an X-linked human disease (PMID: 16973164). BTHS patients seem to lack acyl specificity and consequently, many potential cardiolipin species can exist (PMID: 16226238).

Proteins
Phosphatidate cytidylyltransferase 2 (CDS2, O95674); Cardiolipin synthase (CRLS1, Q9UJA2); CDP-diacylglycerol--glycerol-3-phosphate 3-phosphatidyltransferase, mitochondrial (PGS1, Q32NB8); Glycerol-3-phosphate acyltransferase 1, mitochondrial (GPAM, Q9HCL2); Glycerol-3-phosphate dehydrogenase [NAD(+)], cytoplasmic (GPD1, P21695); Phosphatidylglycerophosphatase and protein-tyrosine phosphatase 1 (PTPMT1, Q8WUK0); 1-acyl-sn-glycerol-3-phosphate acyltransferase epsilon (AGPAT5, Q9NUQ2)

Metabolites
Anteisoheptadecanoyl-CoA; CDP-DG(i-14:0/a-17:0); CDP-DG(i-15:0/a-25:0); CL(i-14:0/a-17:0/i-15:0/a-25:0); Coenzyme A; Cytidine monophosphate; Cytidine triphosphate; Dihydroxyacetone phosphate; Glycerol 3-phosphate; Hydrogen Ion; Isotetradecanoyl-CoA; LPA(i-14:0/0:0); NAD; NADH; PA(i-14:0/a-17:0); PG(i-14:0/a-17:0); PGP(i-14:0/a-17:0); Phosphate; Pyrophosphate; Water

Reactions
1. NADH + Dihydroxyacetone phosphate + Hydrogen Ion => NAD + Glycerol 3-phosphate; catalysed by Glycerol-3-phosphate dehydrogenase [NAD(+)], cytoplasmic (GPD1)
2. Isotetradecanoyl-CoA + Glycerol 3-phosphate => Coenzyme A + LPA(i-14:0/0:0); catalysed by Glycerol-3-phosphate acyltransferase 1, mitochondrial (GPAM)
3. LPA(i-14:0/0:0) + Anteisoheptadecanoyl-CoA => Coenzyme A + PA(i-14:0/a-17:0); catalysed by 1-acyl-sn-glycerol-3-phosphate acyltransferase epsilon (AGPAT5)
4. PA(i-14:0/a-17:0) + Cytidine triphosphate => CDP-DG(i-14:0/a-17:0) + Pyrophosphate; catalysed by Phosphatidate cytidylyltransferase 2 (CDS2); EC 2.7.7.41
5. CDP-DG(i-14:0/a-17:0) + Glycerol 3-phosphate => Cytidine monophosphate + PGP(i-14:0/a-17:0); catalysed by CDP-diacylglycerol--glycerol-3-phosphate 3-phosphatidyltransferase, mitochondrial (PGS1); EC 2.7.8.5
6. Water + PGP(i-14:0/a-17:0) => PG(i-14:0/a-17:0) + Phosphate; catalysed by Phosphatidylglycerophosphatase and protein-tyrosine phosphatase 1 (PTPMT1)
7. PG(i-14:0/a-17:0) + CDP-DG(i-15:0/a-25:0) => Cytidine monophosphate + CL(i-14:0/a-17:0/i-15:0/a-25:0); catalysed by Cardiolipin synthase (CRLS1)

Linked pathways
Glycolysis via Dihydroxyacetone phosphate

References
PMID 16678169, PMID 21173190, PMID 22409430, PMID 18238778, PMID 16460752, PMID 24549054, PMID 7772607, PMID 14702039, PMID 17974005